Reactions with no subsystem in an organism or community that the file does not name (part 5 of 5)
Subsystem of SR_RA_Cellulose (itsamit/BovineGut), a genome-scale metabolic model of an organism or community that the file does not name. It holds 743 reactions and 446 genes.

613. Phosphatidylserine decarboxylase (n-C12:0) (rxn09197_c0ra), EC 4.1.1.65
   phosphatidylserine didodecanoyl + 2 H+ ⇌ phosphatidylethanolamine didodecanoyl + CO2  (c0ra)
   Genes: fig|6666666.1104744.peg.358

614. diacylglycerol kinase (n-C12:0) (rxn08294_c0ra), EC 2.7.1.107
   1,2-Diacyl-sn-glycerol didodecanoyl + ATP ⇌ ADP + 1,2-didodecanoyl-sn-glycerol 3-phosphate  (c0ra)
   Genes: fig|6666666.1104744.peg.1988

615. 6-methyl-heptanoyl-ACP:malonyl-[acyl-carrier-protein] C-acyltransferase (decarboxylating) (rxn05417_c0ra), EC 2.3.1.0
   6-methyl-heptanoyl-ACP + Malonyl-acyl-carrierprotein- → 8-methyl-3-oxo-nonanoyl-ACP + CO2 + ACP  (c0ra)
   Genes: (fig|6666666.1104744.peg.3400 or fig|6666666.1104744.peg.2093) and (fig|6666666.1104744.peg.3394)

616. Biuret amidohydrolase (rxn03848_c0ra), EC 3.5.1.84
   Biuret + H2O + H+ ⇌ Urea + CO2 + NH3  (c0ra)
   Genes: fig|6666666.1104744.peg.1966 or fig|6666666.1104744.peg.2655

617. D ribose aldose ketose isomerase (rxn00798_c0ra), EC 5.3.1.20
   D-Ribose ⇌ D-Ribulose  (c0ra)
   Genes: fig|6666666.1104744.peg.2019

618. diacylglycerol kinase (n-C18:1) (rxn08300_c0ra), EC 2.7.1.107
   1,2-Diacyl-sn-glycerol dioctadec-11-enoyl + ATP ⇌ 1,2-dioctadec-11-enoyl-sn-glycerol 3-phosphate + ADP  (c0ra)
   Genes: fig|6666666.1104744.peg.1988

619. CDP-diacylglycerol synthetase (n-C18:1) (rxn08312_c0ra), EC 2.7.7.41
   CTP + 1,2-dioctadec-11-enoyl-sn-glycerol 3-phosphate ⇌ PPi + H+ + CDP-1,2-dioctadec-11-enoylglycerol  (c0ra)
   Genes: fig|6666666.1104744.peg.2297

620. Phosphatidylserine syntase (n-C18:1) (rxn09211_c0ra), EC 2.7.8.8
   L-Serine + CDP-1,2-dioctadec-11-enoylglycerol → phosphatidylserine dioctadec-11-enoyl + CMP + 2 H+  (c0ra)
   Genes: fig|6666666.1104744.peg.360

621. Phosphatidylserine decarboxylase (n-C18:1) (rxn09203_c0ra), EC 4.1.1.65
   2 H+ + phosphatidylserine dioctadec-11-enoyl ⇌ phosphatidylethanolamine dioctadec-11-enoyl + CO2  (c0ra)
   Genes: fig|6666666.1104744.peg.358

622. diacylglycerol kinase (n-C16:0) (rxn08297_c0ra), EC 2.7.1.107
   1,2-Diacyl-sn-glycerol dihexadecanoyl + ATP ⇌ 1,2-dihexadecanoyl-sn-glycerol 3-phosphate + ADP  (c0ra)
   Genes: fig|6666666.1104744.peg.1988

623. CDP-diacylglycerol synthetase (n-C16:0) (rxn08309_c0ra), EC 2.7.7.41
   CTP + 1,2-dihexadecanoyl-sn-glycerol 3-phosphate ⇌ PPi + H+ + CDP-1,2-dihexadecanoylglycerol  (c0ra)
   Genes: fig|6666666.1104744.peg.2297

624. Phosphatidylserine syntase (n-C16:0) (rxn09208_c0ra), EC 2.7.8.8
   L-Serine + CDP-1,2-dihexadecanoylglycerol → CMP + 2 H+ + phosphatidylserine dihexadecanoyl  (c0ra)
   Genes: fig|6666666.1104744.peg.360

625. Phosphatidylserine decarboxylase (n-C16:0) (rxn09200_c0ra), EC 4.1.1.65
   phosphatidylserine dihexadecanoyl + 2 H+ ⇌ phosphatidylethanolamine dihexadecanoyl + CO2  (c0ra)
   Genes: fig|6666666.1104744.peg.358

626. Undecaprenyl-diphospho-N-acetylmuramoyl-(N-acetylglucosamine)- (rxn03406_c0ra), EC 6.3.1.2
   Undecaprenyl-diphospho-N-acetylmuramoyl-(N-acetylglucosamine)-L-alanyl-D-glutamyl-L-lysyl-D-alanyl-D-alanine + ATP + NH3 → Undecaprenyl-diphospho-N-acetylmuramoyl-(N-acetylglucosamine)-L-alanyl-D-glutaminyl-L-lysyl-D-alanyl-D-alanine + ADP + Phosphate + H+  (c0ra)
   Genes: fig|6666666.1104744.peg.2829

627. guanylate kinase (GMP:dATP) (rxn09562_c0ra)
   dATP + H+ + GMP ⇌ dADP + GDP  (c0ra)
   Genes: fig|6666666.1104744.peg.1963

628. rxn03282 (rxn03282_c0ra), EC 1.1.1.1
   5beta-Cholestane-3alpha,7alpha,26-triol + NAD ⇌ 3alpha,7alpha-Dihydroxy-5beta-cholestan-26-al + NADH + H+  (c0ra)
   Genes: fig|6666666.1104744.peg.3437 or fig|6666666.1104744.peg.3371 or fig|6666666.1104744.peg.3680

629. RNA transcription (rxn13784_c0ra)
   → RNA transcription  (c0ra)
   Genes: (fig|6666666.1104744.peg.72) and unknown genes and (fig|6666666.1104744.peg.3336 or fig|6666666.1104744.peg.3610) and (fig|6666666.1104744.peg.1654) and unknown genes and (fig|6666666.1104744.peg.3161) and unknown gene and (fig|6666666.1104744.peg.3544) and unknown gene and (fig|6666666.1104744.peg.3258) and (fig|6666666.1104744.peg.3160)

630. 1-hexadecanoyl-sn-glycerol 3-phosphate O-acyltransferase (n-C16:0) (rxn08086_c0ra), EC 2.3.1.51
   Palmitoyl-ACP + H+ + 1-hexadecanoyl-sn-glycerol 3-phosphate → ACP + 1,2-dihexadecanoyl-sn-glycerol 3-phosphate  (c0ra)
   Genes: fig|6666666.1104744.peg.1269

631. Lysophospholipase L1 (2-acylglycerophosphotidate, n-C14:1) (periplasm) (rxn08798_c0ra), EC 3.1.1.5
   1-tetradec-7-enoyl-sn-glycerol 3-phosphate + H2O → tetradecenoate + 2 H+ + Glycerol-3-phosphate  (c0ra)
   Genes: fig|6666666.1104744.peg.3164

632. N-Methylhexanamide amidohydrolase (rxn02584_c0ra), EC 3.5.1.39
   N-Methylhexanamide + H2O ⇌ Methanamine + Hexanoate  (c0ra)
   Genes: fig|6666666.1104744.peg.124

633. ATP:[protein]-L-tyrosine O-phosphotransferase (receptor-type) (rxn06181_c0ra), EC 2.7.10.1, 2.7.10.2, 2.7.12.1
   Protein tyrosine + ATP ⇌ Protein tyrosine phosphate + ADP  (c0ra)
   Genes: fig|6666666.1104744.peg.2345

634. aminopeptidase (rxn12643_c0ra), EC 3.4.13.18
   Ala-Leu + H2O → L-Leucine + L-Alanine  (c0ra)
   Genes: fig|6666666.1104744.peg.65 or fig|6666666.1104744.peg.469

635. Secondary_alcohol:NAD+ oxidoreductase (rxn05872_c0ra), EC 1.1.1.1
   Secondary alcohol + NAD ⇌ Ketone + NADH + H+  (c0ra)
   Genes: fig|6666666.1104744.peg.3437 or fig|6666666.1104744.peg.3371 or fig|6666666.1104744.peg.3680

636. FACOAL170(anteiso) (rxn05251_c0ra), EC 6.2.1.3
   fa12 + ATP + CoA → fa12coa + PPi + AMP  (c0ra)
   Genes: fig|6666666.1104744.peg.1131 or fig|6666666.1104744.peg.945 or fig|6666666.1104744.peg.1270 or fig|6666666.1104744.peg.3146

637. Protein biosynthesis (rxn13782_c0ra)
   → Protein biosynthesis  (c0ra)
   Genes: (fig|6666666.1104744.peg.3155) and (fig|6666666.1104744.peg.3290) and unknown gene and (fig|6666666.1104744.peg.3325) and (fig|6666666.1104744.peg.3349) and (fig|6666666.1104744.peg.47) and (fig|6666666.1104744.peg.1914) and (fig|6666666.1104744.peg.501) and (fig|6666666.1104744.peg.46) and (fig|6666666.1104744.peg.2045) and unknown gene and (fig|6666666.1104744.peg.103) and (fig|6666666.1104744.peg.3027) and (fig|6666666.1104744.peg.1795) and (fig|6666666.1104744.peg.56) and (fig|6666666.1104744.peg.52) and (fig|6666666.1104744.peg.3156) and (fig|6666666.1104744.peg.997) and (fig|6666666.1104744.peg.2689) and (fig|6666666.1104744.peg.42) and (fig|6666666.1104744.peg.68) and (fig|6666666.1104744.peg.3545) and unknown gene and (fig|6666666.1104744.peg.2306) and (fig|6666666.1104744.peg.1807) and (fig|6666666.1104744.peg.2516) and (fig|6666666.1104744.peg.3352) and unknown gene and (fig|6666666.1104744.peg.83) and (fig|6666666.1104744.peg.2858) and (fig|6666666.1104744.peg.2786) and (fig|6666666.1104744.peg.2688) and (fig|6666666.1104744.peg.2602) and (fig|6666666.1104744.peg.2378) and (fig|6666666.1104744.peg.1967) and unknown gene and (fig|6666666.1104744.peg.2034) and unknown gene and (fig|6666666.1104744.peg.62) and (fig|6666666.1104744.peg.203) and (fig|6666666.1104744.peg.1072) and (fig|6666666.1104744.peg.55) and (fig|6666666.1104744.peg.48) and (fig|6666666.1104744.peg.261) and (fig|6666666.1104744.peg.49) and (fig|6666666.1104744.peg.57) and (fig|6666666.1104744.peg.2518) and (fig|6666666.1104744.peg.2556) and (fig|6666666.1104744.peg.61) and (fig|6666666.1104744.peg.69) and (fig|6666666.1104744.peg.1073) and (fig|6666666.1104744.peg.54) and (fig|6666666.1104744.peg.58) and (fig|6666666.1104744.peg.70) and (fig|6666666.1104744.peg.2782) and (fig|6666666.1104744.peg.2670) and (fig|6666666.1104744.peg.3982) and (fig|6666666.1104744.peg.60) and (fig|6666666.1104744.peg.53) and (fig|6666666.1104744.peg.51) and (fig|6666666.1104744.peg.1650) and (fig|6666666.1104744.peg.41) and (fig|6666666.1104744.peg.2557) and (fig|6666666.1104744.peg.73) and (fig|6666666.1104744.peg.3324) and (fig|6666666.1104744.peg.50) and (fig|6666666.1104744.peg.2880) and (fig|6666666.1104744.peg.1793) and (fig|6666666.1104744.peg.71) and (fig|6666666.1104744.peg.4056) and (fig|6666666.1104744.peg.44) and (fig|6666666.1104744.peg.447) and (fig|6666666.1104744.peg.59) and unknown gene and (fig|6666666.1104744.peg.1186) and (fig|6666666.1104744.peg.2672) and (fig|6666666.1104744.peg.43)

638. fumarate reductase (rxn08527_c0ra), EC 1.3.99.1
   Menaquinol 8 + Fumarate ⇌ Menaquinone 8 + Succinate  (c0ra)
   Genes: unknown genes and (fig|6666666.1104744.peg.2427)

639. fumarate reductase (rxn08528_c0ra), EC 1.3.99.1
   2-Demethylmenaquinol 8 + Fumarate ⇌ 2-Demethylmenaquinone 8 + Succinate  (c0ra)
   Genes: unknown gene and (fig|6666666.1104744.peg.2427) and unknown genes

640. S-adenosylmethione:2-demethylmenaquinone methyltransferase (rxn10094_c0ra)
   S-Adenosyl-L-methionine + 2-Demethylmenaquinone 8 → S-Adenosyl-homocysteine + H+ + Menaquinone 8  (c0ra)
   Genes: fig|6666666.1104744.peg.239

641. S-adenosylmethione:2-demthylmenaquinone methyltransferase (menaquinone 7) (rxn13661_c0ra)
   S-Adenosyl-homocysteine + H+ + Menaquinone 7 → 2dmmq7 + S-Adenosyl-L-methionine  (c0ra)
   Genes: unknown gene

642. Biotin synthase (rxn08180_c0ra), EC 2.8.1.6
   S-Adenosyl-L-methionine + S + Dethiobiotin → L-Methionine + BIOT + 5'-Deoxyadenosine + H+  (c0ra)
   Genes: fig|6666666.1104744.peg.1836

643. Methyltransferase (rxn11944_c0ra), EC 2.1.1.-
   Tetrahydropteroyltri-L-glutamate + S-Adenosyl-L-methionine → S-Adenosyl-homocysteine + 5-Methyltetrahydropteroyltri-L-glutamate + H+  (c0ra)
   Genes: fig|6666666.1104744.peg.2632

644. 1 4 dihydroxy 2 naphthoate octaprenyltransferase (rxn05267_c0ra)
   2dmmq7 + NADH + H+ + CO2 + PPi → 1-4-Dihydroxy-2-naphthoate + all-trans-Heptaprenyl diphosphate + NAD  (c0ra)
   Genes: unknown gene

645. O-Succinylbenzoyl-CoA 1,4-dihydroxy-2-naphthoate-lyase (rxn02898_c0ra), EC 4.1.3.36
   1-4-Dihydroxy-2-naphthoate + CoA → Succinylbenzoyl-CoA  (c0ra)
   Genes: unknown gene

646. rxn12008 (rxn12008_c0ra), EC 2.5.1.-
   all-trans-Heptaprenyl diphosphate + Isopentenyldiphosphate → Farnesylfarnesylgeraniol + H+ + PPi  (c0ra)
   Genes: unknown gene

647. 1-tetradec-7-enoyl-sn-glycerol 3-phosphate O-acyltransferase (n-C14:1) (rxn08085_c0ra), EC 2.3.1.51
   Tetradecenoyl-ACP + H+ + 1-tetradec-7-enoyl-sn-glycerol 3-phosphate → ACP + 1,2-ditetradec-7-enoyl-sn-glycerol 3-phosphate  (c0ra)
   Genes: fig|6666666.1104744.peg.1269

648. 12-methyl-tridecanoyl-ACP:malonyl-[acyl-carrier-protein] C-acyltransferase (decarboxylating) (rxn05429_c0ra), EC 2.3.1.0
   12-methyl-tridecanoyl-ACP + Malonyl-acyl-carrierprotein- → 14-methyl-3-oxo-pentadecanoyl-ACP + CO2 + ACP  (c0ra)
   Genes: (fig|6666666.1104744.peg.2093 or fig|6666666.1104744.peg.3400) and (fig|6666666.1104744.peg.3394)

649. L valine carboxy lyase 2 methylpropanamine forming (rxn01046_c0ra), EC 4.1.1.14
   L-Valine + H+ ⇌ Isobutylamine + CO2  (c0ra)
   Genes: fig|6666666.1104744.peg.2994

650. Lysophospholipase L2 (2-acylglycerophosphoglycerol, n-C14:1) (rxn08847_c0ra), EC 3.1.1.5
   2-Acyl-sn-glycero-3-phosphoglycerol tetradec-7-enoyl + H2O → H+ + Glycerophosphoglycerol + tetradecenoate  (c0ra)
   Genes: fig|6666666.1104744.peg.3164

651. UDPglucosamine 4-epimerase (rxn02737_c0ra), EC 5.1.3.16
   UDP-glucosamine ⇌ UDP-galactosamine  (c0ra)
   Genes: fig|6666666.1104744.peg.1367 or fig|6666666.1104744.peg.3893 or fig|6666666.1104744.peg.4176 or fig|6666666.1104744.peg.334

652. dTDP 4 oxo 2 6 dideoxy D glucose 5 epimerase (rxn03816_c0ra), EC 5.1.3.-
   dTDP-4-oxo-2,6-dideoxy-alpha-D-glucose ⇌ dTDP-4-oxo-2,6-dideoxy-L-glucose  (c0ra)
   Genes: fig|6666666.1104744.peg.440

653. 1-octadec-7-enoyl-sn-glycerol 3-phosphate O-acyltransferase (n-C18:1) (rxn08089_c0ra), EC 2.3.1.51
   Octadecenoyl-ACP + H+ + 1-octadec-11-enoyl-sn-glycerol 3-phosphate → ACP + 1,2-dioctadec-11-enoyl-sn-glycerol 3-phosphate  (c0ra)
   Genes: fig|6666666.1104744.peg.1269

654. ATP:erythritol 4-phosphotransferase (rxn01754_c0ra), EC 2.7.1.27
   Phycite + ATP ⇌ D-Erythritol 4-phosphate + ADP  (c0ra)
   Genes: fig|6666666.1104744.peg.2513

655. 3-Oxooctodecanoyl-ACP:malonyl-[acyl-carrier-protein] C-acyltransferase (decarboxylating) (rxn05460_c0ra), EC 2.3.1.0
   hexadecanoyl-acp + Malonyl-acyl-carrierprotein- → 3-Oxooctodecanoyl-ACP + CO2 + ACP  (c0ra)
   Genes: (fig|6666666.1104744.peg.2093 or fig|6666666.1104744.peg.3400) and (fig|6666666.1104744.peg.3394)

656. rxn04132 (rxn04132_c0ra)
   5-Hydroxyisourate + H2O → CO2 + H+ + (R)-Allantoin  (c0ra)
   Genes: unknown gene

657. ATP:viomycin O-phosphotransferase (rxn02576_c0ra), EC 2.7.1.103
   Viomycin + ATP ⇌ O-Phosphoviomycin + ADP + H+  (c0ra)
   Genes: fig|6666666.1104744.peg.1988

658. Se-Adenosylselenohomocysteine hydrolase (rxn03378_c0ra), EC 3.3.1.1
   Se-Adenosylselenohomocysteine + H2O ⇌ Selenohomocysteine + Adenosine  (c0ra)
   Genes: fig|6666666.1104744.peg.2968 or fig|6666666.1104744.peg.982

659. L-Serine hydro-lyase (adding homocysteine) (rxn03380_c0ra), EC 4.2.1.22
   L-Serine + Selenohomocysteine ⇌ Selenocystathionine + H2O  (c0ra)
   Genes: fig|6666666.1104744.peg.2628

660. Lysophospholipase L2 (2-acylglycerophosphoethanolamine, n-C14:1) (rxn08840_c0ra), EC 3.1.1.5
   2-Acyl-sn-glycero-3-phosphoethanolamine tetradec-7-enoyl + H2O → H+ + Glycerophosphoethanolamine + tetradecenoate  (c0ra)
   Genes: fig|6666666.1104744.peg.3164

661. ATP:protein-L-histidine N(pi)-phosphotransferase (rxn06197_c0ra), EC 2.7.13.1
   Protein histidine + ATP ⇌ Protein N-pros-phosphohistidine + ADP + H+  (c0ra)
   Genes: fig|6666666.1104744.peg.1799

662. FACOAL140(ISO) (rxn05247_c0ra), EC 6.2.1.3
   fa1 + ATP + CoA → PPi + AMP + fa1coa  (c0ra)
   Genes: fig|6666666.1104744.peg.1131 or fig|6666666.1104744.peg.945 or fig|6666666.1104744.peg.1270 or fig|6666666.1104744.peg.3146

663. 1-octadecanoyl-sn-glycerol 3-phosphate O-acyltransferase (n-C18:0) (rxn08088_c0ra), EC 2.3.1.51
   Octadecanoyl-ACP + 2 H+ + 1-octadecanoyl-sn-glycerol 3-phosphate → ACP + 1,2-dioctadecanoyl-sn-glycerol 3-phosphate  (c0ra)
   Genes: fig|6666666.1104744.peg.1269

664. 1-hexadec-7-enoyl-sn-glycerol 3-phosphate O-acyltransferase (n-C16:1) (rxn08087_c0ra), EC 2.3.1.51
   Hexadecenoyl-ACP + 1-hexadec-9-enoyl-sn-glycerol 3-phosphate + H+ → ACP + 1,2-dihexadec-9-enoyl-sn-glycerol 3-phosphate  (c0ra)
   Genes: fig|6666666.1104744.peg.1269

665. CDP-diacylglycerol synthetase (n-C16:1) (rxn08310_c0ra), EC 2.7.7.41
   1,2-dihexadec-9-enoyl-sn-glycerol 3-phosphate + CTP ⇌ PPi + H+ + CDP-1,2-dihexadec-9-enoylglycerol  (c0ra)
   Genes: fig|6666666.1104744.peg.2297

666. Phosphatidylserine syntase (n-C16:1) (rxn09209_c0ra), EC 2.7.8.8
   CDP-1,2-dihexadec-9-enoylglycerol + L-Serine → phosphatidylserine dihexadec-9-enoyl + CMP + 2 H+  (c0ra)
   Genes: fig|6666666.1104744.peg.360

667. Phosphatidylserine decarboxylase (n-C16:1) (rxn09201_c0ra), EC 4.1.1.65
   2 H+ + phosphatidylserine dihexadec-9-enoyl ⇌ phosphatidylethanolamine dihexadec-9enoyl + CO2  (c0ra)
   Genes: fig|6666666.1104744.peg.358

668. diacylglycerol kinase (n-C16:1) (rxn08298_c0ra), EC 2.7.1.107
   1,2-Diacyl-sn-glycerol dihexadec-9-enoyl + ATP ⇌ ADP + 1,2-dihexadec-9-enoyl-sn-glycerol 3-phosphate  (c0ra)
   Genes: fig|6666666.1104744.peg.1988

669. Glycyrrhizinate glucuronosylhydrolase (rxn02755_c0ra), EC 3.2.1.128
   Glycyrrhizin + H2O ⇌ Enoxolone + 1,2-beta-D-Glucuronosyl-D-glucuronate  (c0ra)
   Genes: fig|6666666.1104744.peg.2833

670. rxn06750 (rxn06750_c0ra), EC 2.4.99.8
   CMP-N-acetylneuraminate + GM2 ⇌ GD2 + CMP + H+  (c0ra)
   Genes: fig|6666666.1104744.peg.2126

671. rxn11599 (rxn11599_c0ra), EC 3.5.2.6
   Benzylpenicilloic acid + H+ ⇌ Penicillin G + H2O  (c0ra)
   Genes: fig|6666666.1104744.peg.3159

672. PPTT (rxn03892_c0ra), EC 2.5.1.-, 2.5.1.33
   Isopentenyldiphosphate + pendp → PPi + H+ + all-trans-Hexaprenyl diphosphate  (c0ra)
   Genes: fig|6666666.1104744.peg.343

673. trans-hexaprenyltranstransferase (rxn03891_c0ra), EC 2.5.1.-, 2.5.1.30
   all-trans-Hexaprenyl diphosphate + Isopentenyldiphosphate → all-trans-Heptaprenyl diphosphate + PPi + H+  (c0ra)
   Genes: unknown gene and (fig|6666666.1104744.peg.343)

674. [Protein]-L-serine epimerase (rxn06870_c0ra), EC 5.1.1.16
   Protein serine ⇌ [Protein]-D-serine  (c0ra)
   Genes: fig|6666666.1104744.peg.2600

675. ADP:D-ribose-5-phosphate adenylyltransferase (rxn00773_c0ra), EC 2.7.7.35
   ADP + ribose-5-phosphate ⇌ Phosphate + ADPribose  (c0ra)
   Genes: fig|6666666.1104744.peg.3902 or fig|6666666.1104744.peg.895

676. FACOAL170(ISO) (rxn05252_c0ra), EC 6.2.1.3
   fa11 + ATP + CoA → PPi + AMP + fa11coa  (c0ra)
   Genes: fig|6666666.1104744.peg.1270 or fig|6666666.1104744.peg.1131 or fig|6666666.1104744.peg.945 or fig|6666666.1104744.peg.3146

677. cyclic 2,3-diphosphoglycerate synthase (rxn02362_c0ra), EC 4.6.1.-
   ATP + DPG ⇌ cDPG + ADP + Phosphate + H+  (c0ra)
   Genes: fig|6666666.1104744.peg.3206

678. CMP N acetylneuraminate alpha N acetylneuraminyl 2 3 beta D galactoside alpha 2 8 N acetylneuraminyltransferase (rxn06728_c0ra), EC 2.4.99.8
   alpha-N-Acetylneuraminyl-2,3-beta-D-galactosyl-R + CMP-N-acetylneuraminate ⇌ alpha-N-Acetylneuraminyl-2,8-alpha-N-acetylneuraminyl-2,3-beta-D- galactosyl-R + CMP + H+  (c0ra)
   Genes: fig|6666666.1104744.peg.2126

679. Lysophospholipase L1 (2-acylglycerophosphoethanolamine, n-C18:0) (periplasm) (rxn08808_c0ra), EC 3.1.1.5
   H2O + H+ + L-2-Lysophosphatidylethanolamine → Glycerophosphoethanolamine + ocdca  (c0ra)
   Genes: fig|6666666.1104744.peg.3164

680. D glucose 6 phosphate aldose ketose isomerase (rxn00558_c0ra), EC 5.3.1.9
   D-glucose-6-phosphate → D-fructose-6-phosphate  (c0ra)
   Genes: fig|6666666.1104744.peg.2309 Closed in the default model.

681. S-Methyl-3-phospho-1-thio-D-glycerate phosphohydrolase (rxn03002_c0ra), EC 3.1.3.14
   S-Methyl-3-phospho-1-thio-D-glycerate + H2O ⇌ S-Methyl-1-thio-D-glycerate + Phosphate + H+  (c0ra)
   Genes: fig|6666666.1104744.peg.1403 or fig|6666666.1104744.peg.277

682. Lysolecithin 2,3-acylmutase (rxn02391_c0ra), EC 5.4.1.1
   3-Lysolecithin ⇌ 2-Lysolecithin  (c0ra)
   Genes: fig|6666666.1104744.peg.2762

683. FACOAL150(ISO) (rxn05249_c0ra), EC 6.2.1.3
   fa3 + ATP + CoA → PPi + AMP + fa3coa  (c0ra)
   Genes: fig|6666666.1104744.peg.1270 or fig|6666666.1104744.peg.1131 or fig|6666666.1104744.peg.945 or fig|6666666.1104744.peg.3146

684. CoA glutathione NADP plus oxidoreductase disulfide forming (rxn03980_c0ra), EC 1.8.1.10
   NADP + CoA + GSH ⇌ CoA-glutathione + NADPH  (c0ra)
   Genes: fig|6666666.1104744.peg.1590 or fig|6666666.1104744.peg.1503

685. 3-Hydroxy-2-methylpropanoate:NAD+ oxidoreductase (rxn01480_c0ra), EC 1.1.1.31
   3-Hydroxyisobutyrate + NAD ⇌ 3-Oxo-2-methylpropanoate + NADH + H+  (c0ra)
   Genes: fig|6666666.1104744.peg.2092

686. Lysophospholipase L2 (2-acylglycerophosphotidate, n-C14:1) (rxn08819_c0ra), EC 3.1.1.5
   2-tetradec-7-enoyl-sn-glycerol 3-phosphate + H2O → 2 H+ + Glycerol-3-phosphate + tetradecenoate  (c0ra)
   Genes: fig|6666666.1104744.peg.3164

687. Undecaprenyl-diphospho-N-acetylmuramoyl-(N-acetylglucosamine)- (rxn03409_c0ra), EC 6.3.1.2
   ATP + NH3 + Undecaprenyl-diphospho-N-acetylmuramoyl--N-acetylglucosamine-L-ala-D-glu-meso-2-6-diaminopimeloyl-D-ala-D-ala → Undecaprenyl-diphospho-N-acetylmuramoyl-(N-acetylglucosamine)-L-alanyl-D-glutaminyl-meso-2,6-diaminopimeloyl-D-alanyl-D-alanine + ADP + Phosphate + H+  (c0ra)
   Genes: fig|6666666.1104744.peg.2829

688. adenylate kinase (Inorganic triphosphate) (rxn10052_c0ra)
   Triphosphate + AMP ⇌ ADP + PPi  (c0ra)
   Genes: fig|6666666.1104744.peg.64

689. rxn04133 (rxn04133_c0ra)
   H2O + 5-Hydroxyisourate → Allantoin + CO2 + H+  (c0ra)
   Genes: unknown gene

690. 8-methyl-nonanoyl-ACP:malonyl-[acyl-carrier-protein] C-acyltransferase (decarboxylating) (rxn05421_c0ra), EC 2.3.1.0
   8-methyl-nonanoyl-ACP + Malonyl-acyl-carrierprotein- → 10-methyl-3-oxo-undecanoyl-ACP + CO2 + ACP  (c0ra)
   Genes: (fig|6666666.1104744.peg.2093 or fig|6666666.1104744.peg.3400) and (fig|6666666.1104744.peg.3394)

691. hydrogen peroxide reductase (thioredoxin) (rxn09296_c0ra), EC 1.11.1.-
   H2O2 + trdrd → 2 H2O + trdox  (c0ra)
   Genes: fig|6666666.1104744.peg.3430

692. FADH2 NAD plus oxidoreductase (rxn08458_c0ra), EC 1.5.1.37
   NADH + FAD + 2 H+ ⇌ NAD + FADH2  (c0ra)
   Genes: fig|6666666.1104744.peg.1355

693. palmitoyl-1-acylglycerol-3-phosphate O-acyltransferase (rxn10211_c0ra), EC 2.3.1.51
   Palmitoyl-CoA + 1-hexadecanoyl-sn-glycerol 3-phosphate → CoA + 1,2-dihexadecanoyl-sn-glycerol 3-phosphate  (c0ra)
   Genes: fig|6666666.1104744.peg.1269

694. 2 dehydropantoate formaldehyde lyase 3 methyl 2 oxobutanoate forming (rxn00905_c0ra), EC 2.1.2.11, 4.1.2.12
   2-Dehydropantoate ⇌ Formaldehyde + 3-Methyl-2-oxobutanoate  (c0ra)
   Genes: fig|6666666.1104744.peg.291

695. formaldehyde:NAD+ oxidoreductase (mycothiol-formylating) (rxn03618_c0ra), EC 1.2.1.-, 1.2.1.66
   Formaldehyde + Mycothiol + NAD ⇌ S-Formylmycothiol + NADH + H+  (c0ra)
   Genes: fig|6666666.1104744.peg.2404

696. 10-methyl-undecanoyl-ACP:malonyl-[acyl-carrier-protein] C-acyltransferase (decarboxylating) (rxn05425_c0ra), EC 2.3.1.0
   10-methyl-undecanoyl-ACP + Malonyl-acyl-carrierprotein- → 12-methyl-3-oxo-tridecanoyl-ACP + CO2 + ACP  (c0ra)
   Genes: (fig|6666666.1104744.peg.2093 or fig|6666666.1104744.peg.3400) and (fig|6666666.1104744.peg.3394)

697. TECA4S (rxn10197_c0ra)
   30 UDP-glucose + H2O + 30 UDP-N-acetyl-D-galactosamine → tcam + 30 UMP + 30 H+ + 30 UDP  (c0ra)
   Genes: unknown gene

698. stearoyl-UDP-glucosyltransferase (monoglucosyl) (rxn10282_c0ra)
   1,2-Diacyl-sn-glycerol dioctadecanoyl + UDP-glucose → UDP + Monoglucosyl-1,2 distearoylglycerol  (c0ra)
   Genes: unknown gene

699. stearoyl-UDP-glucosyltransferase (diglucosyl) (rxn10273_c0ra)
   Monoglucosyl-1,2 distearoylglycerol + UDP-glucose → Diglucosyl-1,2 distearoylglycerol + UDP  (c0ra)
   Genes: unknown gene

700. stearoyl-lipoteichoic acid synthesis (n=24), linked, unsubstituted (rxn10291_c0ra), EC 2.7.8.12
   Diglucosyl-1,2 distearoylglycerol + 24 CDPglycerol → 24 H+ + Stearoyllipoteichoic acid (n=24), linked, unsubstituted + 24 CMP  (c0ra)
   Genes: unknown gene

701. stearoyl-lipoteichoic acid synthesis (n=24), linked, N-acetylglucosamine substituted (rxn10309_c0ra), EC 2.7.8.-
   Stearoyllipoteichoic acid (n=24), linked, unsubstituted + 24 UDP-N-acetylglucosamine → Stearoyllipoteichoic acid (n=24), linked, N-acetyl-D-glucosamine + 24 UDP  (c0ra)
   Genes: unknown gene

702. stearoyl-lipoteichoic acid synthesis (n=24), linked, glucose substituted (rxn10300_c0ra), EC 2.4.1.52
   24 UDP-glucose + Stearoyllipoteichoic acid (n=24), linked, unsubstituted → Stearoyllipoteichoic acid (n=24), linked, glucose substituted + 24 UDP  (c0ra)
   Genes: unknown gene

703. stearoyl-lipoteichoic acid synthesis (n=24), unlinked, D-alanine substituted (rxn10318_c0ra)
   24 ATP + 24 D-Alanine + Stearoyllipoteichoic acid (n=24), linked, unsubstituted → Stearoyllipoteichoic acid (n=24), linked, D-alanine substituted + 48 H+ + 24 AMP + 24 PPi  (c0ra)
   Genes: unknown gene

704. anteisoheptadecanoyl-UDP-glucosyltransferase (monoglucosyl) (rxn10284_c0ra)
   1,2-Dianteisoheptadecanoyl-sn-glycerol + UDP-glucose → Monoglucosyl-1,2 dianteisoheptadecanoylglycerol + UDP  (c0ra)
   Genes: unknown gene

705. anteisoheptadecanoyl-UDP-glucosyltransferase (diglucosyl) (rxn10275_c0ra)
   UDP-glucose + Monoglucosyl-1,2 dianteisoheptadecanoylglycerol → Diglucosyl-1,2 dianteisoheptadecanoylglycerol + UDP  (c0ra)
   Genes: unknown gene

706. anteisoheptadecanoyl-lipoteichoic acid synthesis (n=24), linked, unsubstituted (rxn10293_c0ra), EC 2.7.8.12
   24 CDPglycerol + Diglucosyl-1,2 dianteisoheptadecanoylglycerol → 24 CMP + 24 H+ + Anteisoheptadecanoyllipoteichoic acid (n=24), linked, unsubstituted  (c0ra)
   Genes: unknown gene

707. anteisoheptadecanoyl-lipoteichoic acid synthesis (n=24), linked, N-acetylglucosamine substituted (rxn10311_c0ra), EC 2.7.8.-
   Anteisoheptadecanoyllipoteichoic acid (n=24), linked, unsubstituted + 24 UDP-N-acetylglucosamine → Anteisoheptadecanoyllipoteichoic acid (n=24), linked, N-acetyl-D-glucosamine + 24 UDP  (c0ra)
   Genes: unknown gene

708. anteisoheptadecanoyl-lipoteichoic acid synthesis (n=24), linked, glucose substituted (rxn10302_c0ra), EC 2.4.1.52
   24 UDP-glucose + Anteisoheptadecanoyllipoteichoic acid (n=24), linked, unsubstituted → Anteisoheptadecanoyllipoteichoic acid (n=24), linked, glucose substituted + 24 UDP  (c0ra)
   Genes: unknown gene

709. anteisoheptadecanoyl-lipoteichoic acid synthesis (n=24), unlinked, D-alanine substituted (rxn10320_c0ra)
   24 ATP + 24 D-Alanine + Anteisoheptadecanoyllipoteichoic acid (n=24), linked, unsubstituted → Anteisoheptadecanoyllipoteichoic acid (n=24), linked, D-alanine substituted + 48 H+ + 24 AMP + 24 PPi  (c0ra)
   Genes: unknown gene

710. 2-octaprenyl-6-methoxyphenol hydroxylase (rxn12224_c0ra)
   2-Octaprenyl-6-methoxyphenol + O2 → H2O + 2-Octaprenyl-6-methoxy-1,4-benzoquinone  (c0ra)
   Genes: unknown gene

711. Branched chain acyl CoA dehydrogenase (rxn02270_c0ra), EC 1.3.99.12
   FADH2 + Tiglyl-CoA → FAD + 2-Methylbutyryl-CoA + H+  (c0ra)
   Genes: unknown gene

712. CDP-glycerol:poly(glycerophosphate) glycerophosphotransferase (rxn10192_c0ra), EC 2.7.8.12
   N-Acetyl-beta-D-mannosaminyl-1,4-N-acetyl-D- glucosaminyldiphosphoundecaprenol + 45 CDPglycerol → 45 CMP + Prenol-45n teichoic acid + 45 H+  (c0ra)
   Genes: unknown gene

713. D-alanine-poly(phosphoribitol) ligase (rxn10191_c0ra), EC 6.1.1.13
   Prenol-45n teichoic acid + 45 ATP + 45 D-Alanine → 45 AMP + 45 PPi + Prenol-45n teichoic acid-alanine substituted + 90 H+  (c0ra)
   Genes: unknown gene

714. Poly(glycerol-phosphate) alpha-glucosyltransferase (rxn10193_c0ra), EC 2.4.1.52
   45 UDP-glucose + Prenol-45n teichoic acid → 45 UDP + Prenol-45n teichoic acid-glucose substituted  (c0ra)
   Genes: unknown gene

715. Adenosine 3 5 bisphosphate 3 phosphohydrolase (rxn00137_c0ra), EC 3.1.3.7
   Adenosine 3-5-bisphosphate + H2O → Phosphate + AMP  (c0ra)
   Genes: unknown gene

716. 2-octaprenylphenol hydroxylase (rxn12225_c0ra)
   2 2-Octaprenylphenol + O2 → 2 2-Octaprenyl-6-hydroxyphenol  (c0ra)
   Genes: unknown gene

717. isoheptadecanoyl-UDP-glucosyltransferase (monoglucosyl) (rxn10283_c0ra)
   1,2-Diisoheptadecanoyl-sn-glycerol + UDP-glucose → Monoglucosyl-1,2 diisoheptadecanoylglycerol + UDP  (c0ra)
   Genes: unknown gene

718. isoheptadecanoyl-UDP-glucosyltransferase (diglucosyl) (rxn10274_c0ra)
   UDP-glucose + Monoglucosyl-1,2 diisoheptadecanoylglycerol → Diglucosyl-1,2 diisoheptadecanoylglycerol + UDP  (c0ra)
   Genes: unknown gene

719. isoheptadecanoyl-lipoteichoic acid synthesis (n=24), linked, unsubstituted (rxn10292_c0ra), EC 2.7.8.12
   Diglucosyl-1,2 diisoheptadecanoylglycerol + 24 CDPglycerol → 24 H+ + 24 CMP + Isoheptadecanoyllipoteichoic acid (n=24), linked, unsubstituted  (c0ra)
   Genes: unknown gene

720. isoheptadecanoyl-lipoteichoic acid synthesis (n=24), linked, N-acetylglucosamine substituted (rxn10310_c0ra), EC 2.7.8.-
   Isoheptadecanoyllipoteichoic acid (n=24), linked, unsubstituted + 24 UDP-N-acetylglucosamine → Isoheptadecanoyllipoteichoic acid (n=24), linked, N-acetyl-D-glucosamine + 24 UDP  (c0ra)
   Genes: unknown gene

721. isoheptadecanoyl-lipoteichoic acid synthesis (n=24), unlinked, D-alanine substituted (rxn10319_c0ra)
   Isoheptadecanoyllipoteichoic acid (n=24), linked, unsubstituted + 24 D-Alanine + 24 ATP → Isoheptadecanoyllipoteichoic acid (n=24), linked, D-alanine substituted + 24 PPi + 24 AMP + 48 H+  (c0ra)
   Genes: unknown gene

722. isoheptadecanoyl-lipoteichoic acid synthesis (n=24), linked, glucose substituted (rxn10301_c0ra), EC 2.4.1.52
   24 UDP-glucose + Isoheptadecanoyllipoteichoic acid (n=24), linked, unsubstituted → Isoheptadecanoyllipoteichoic acid (n=24), linked, glucose substituted + 24 UDP  (c0ra)
   Genes: unknown gene

723. Squalene epoxidase, endoplasmic reticular (NAD) (rxn13399_c0ra)
   NAD + Squalene 2,3-oxide + H2O → Supraene + H+ + O2 + NADH  (c0ra)
   Genes: unknown gene

724. lactate oxidation (rxn08792_c0ra), EC 1.1.2.3
   L-Lactate + Ubiquinone-8 → Pyruvate + Ubiquinol-8  (c0ra)

725. 2C-methyl-D-erythritol 2,4 cyclodiphosphate dehydratase (rxn05293_c0ra)
   NADH + H+ + 2-C-methyl-D-erythritol2-4-cyclodiphosphate → H2O + NAD + 1-Hydroxy-2-methyl-2-butenyl 4-diphosphate  (c0ra)

726. cellulosebreakdown1 (rxn_Endglu_c0ra)
   Cellulose + H2O → Cellodextrin  (extracellular space)
   Genes: celZ

727. Biotin synthase (rxn08180_c0sr), EC 2.8.1.6
   S-Adenosyl-L-methionine + S + Dethiobiotin → L-Methionine + BIOT + 5'-Deoxyadenosine + H+  (c0sr)
   Genes: fig|6666666.1104745.peg.2465

728. Trimethylamine N-oxide reductase (menaquinol 8) (rxn09313_c0sr)
   (CH3)3NO + Menaquinol 8 + H+ ⇌ (CH3)3N + Menaquinone 8 + H2O  (c0sr)
   Genes: unknown gene and (fig|6666666.1104745.peg.2709) and (fig|6666666.1104745.peg.2714)

729. Trimethylamine N-oxide reductase (demethylmenaquinol 8) (rxn09315_c0sr)
   H+ + (CH3)3NO + 2-Demethylmenaquinol 8 ⇌ H2O + (CH3)3N + 2-Demethylmenaquinone 8  (c0sr)
   Genes: (fig|6666666.1104745.peg.2714) and (fig|6666666.1104745.peg.2709) and unknown gene

730. quinone reductase (rxn08976_c0sr), EC 1.6.5.2, 1.6.5.3
   2-Demethylmenaquinone 8 + NADH + H+ → 2-Demethylmenaquinol 8 + NAD  (c0sr)
   Genes: fig|6666666.1104745.peg.1421

731. fumarate reductase (rxn08528_c0sr), EC 1.3.99.1
   Fumarate + 2-Demethylmenaquinol 8 ⇌ Succinate + 2-Demethylmenaquinone 8  (c0sr)
   Genes: fig|6666666.1104745.peg.1199 or fig|6666666.1104745.peg.1577 or (unknown gene and (fig|6666666.1104745.peg.1578) and unknown genes or ((fig|6666666.1104745.peg.1199 or fig|6666666.1104745.peg.1577) and (fig|6666666.1104745.peg.1200 or fig|6666666.1104745.peg.1576))

732. fumarate reductase (rxn08527_c0sr), EC 1.3.99.1
   Fumarate + Menaquinol 8 ⇌ Succinate + Menaquinone 8  (c0sr)
   Genes: fig|6666666.1104745.peg.1199 or fig|6666666.1104745.peg.1577 or unknown genes and (fig|6666666.1104745.peg.1578)) or ((fig|6666666.1104745.peg.1576 or fig|6666666.1104745.peg.1200) and (fig|6666666.1104745.peg.1199 or fig|6666666.1104745.peg.1577))

733. NADH dehydrogenase (menaquinone-8 & 0 protons) (rxn08971_c0sr), EC 1.6.5.3
   NADH + H+ + Menaquinone 8 → NAD + Menaquinol 8  (c0sr)
   Genes: fig|6666666.1104745.peg.1421

734. Dimethyl sulfoxide reductase (Menaquinol 8) (rxn08354_c0sr)
   DMSO + Menaquinol 8 ⇌ Methyl sulfide + H2O + Menaquinone 8  (c0sr)
   Genes: unknown gene and (fig|6666666.1104745.peg.2714) and (fig|6666666.1104745.peg.2709)

735. Dimethyl sulfoxide reductase (Demethylmenaquinol 8) (rxn08356_c0sr)
   DMSO + 2-Demethylmenaquinol 8 ⇌ H2O + Methyl sulfide + 2-Demethylmenaquinone 8  (c0sr)
   Genes: (fig|6666666.1104745.peg.2714) and (fig|6666666.1104745.peg.2709) and unknown gene

736. S-adenosylmethione:2-demethylmenaquinone methyltransferase (rxn10094_c0sr)
   S-Adenosyl-L-methionine + 2-Demethylmenaquinone 8 ⇌ S-Adenosyl-homocysteine + H+ + Menaquinone 8  (c0sr)
   Genes: unknown gene

737. S-adenosylmethione:2-demthylmenaquinone methyltransferase (menaquinone 7) (rxn13661_c0sr)
   Menaquinone 7 + H+ + S-Adenosyl-homocysteine ⇌ 2dmmq7 + S-Adenosyl-L-methionine  (c0sr)
   Genes: unknown gene

738. glycerol-3-phosphate dehydrogenase (menaquinone-8) (rxn08557_c0sr), EC 1.1.99.5
   Glycerol-3-phosphate + Menaquinone 8 → Glycerone-phosphate + Menaquinol 8  (c0sr)
   Genes: (fig|6666666.1104745.peg.2670) and (fig|6666666.1104745.peg.2671)

739. L-Lactate dehydrogenase (menaquinone) (rxn08793_c0sr), EC 1.1.2.3
   L-Lactate + Menaquinone 8 → Pyruvate + Menaquinol 8  (c0sr)
   Genes: fig|6666666.1104745.peg.2141 or fig|6666666.1104745.peg.2504

740. glycogen synthase (ADPGlc) (rxn08615_c0sr), EC 2.4.1.21
   glycogen(n-1) + ADPglucose ⇌ Glycogen + ADP  (c0sr)
   Genes: fig|6666666.1104745.peg.2621

741. 1 4 alpha glucan branching enzyme (rxn05740_c0sr)
   Phosphate + Glycogen → Glucose-1-phosphate + glycogen(n-1)  (c0sr)
   Genes: fig|6666666.1104745.peg.2619 Closed in the default model.

742. glycogen synthase (ADPGlc) (rxn08615_c0ra), EC 2.4.1.21
   glycogen(n-1) + ADPglucose ⇌ Glycogen + ADP  (c0ra)
   Genes: fig|6666666.1104744.peg.2003 or fig|6666666.1104744.peg.267

743. 1 4 alpha glucan branching enzyme (rxn05740_c0ra)
   Phosphate + Glycogen ⇌ Glucose-1-phosphate + glycogen(n-1)  (c0ra)
   Genes: fig|6666666.1104744.peg.3019 or fig|6666666.1104744.peg.496